One subsystem of Path2Models BMID000000140322, a genome-scale metabolic model of Salmonella enteritidis PT4 (strain P125109): 31 reactions and 65 genes.
The model assigns no subsystems; reactions are grouped by the KEGG pathway of their KEGG reaction, so a group may be only a fragment of its pathway. Arrows are two-way because the pipeline did not curate directions.

- D-fructofuranose 1,6-bisphosphate(4-) ⇌ D-glyceraldehyde 3-phosphate + glycerone phosphate in the intracellular. D-fructose-1,6-bisphosphate D-glyceraldehyde-3-phosphate-lyase (glycerone-phosphate-forming) (EC 4.1.2.13), encoded by SEN2137 or SEN2911 or MetaCyc_GH9O_692_MONOMER or MetaCyc_GH9O_880_MONOMER or MetaCyc_GH9O_3619_MONOMER or MetaCyc_GH9O_3816_MONOMER or MetaCyc_GH9O_4688_MONOMER or MetaCyc_GH9O_4971_MONOMER or MetaCyc_GH9O_5042_MONOMER.
- pyruvate + D-glyceraldehyde 3-phosphate ⇌ 2-dehydro-3-deoxy-6-phosphonato-D-gluconate(3-) in the intracellular. 2-dehydro-3-deoxy-D-gluconate-6-phosphate D-glyceraldehyde-3-phosphate-lyase (EC 4.1.2.-, 4.1.2.14), encoded by SEN1119 or MetaCyc_GH9O_1283_MONOMER.
- H(+) + 2-dehydro-3-deoxy-6-phosphonato-D-gluconate(3-) + ADP ⇌ ATP + 2-dehydro-3-deoxy-D-gluconate in the intracellular. ATP:2-dehydro-3-deoxy-D-gluconate 6-phosphotransferase (EC 2.7.1.45), encoded by SEN3435 or MetaCyc_GH9O_4476_MONOMER.
- H2O + 2-dehydro-3-deoxy-6-phosphonato-D-gluconate(3-) ⇌ 6-phosphonatooxy-D-gluconate in the intracellular. 6-Phospho-D-gluconate hydro-lyase(2-dehydro-3-deoxy-6-phospho-D-gluconate-forming) (EC 4.2.1.12), encoded by SEN1118 or MetaCyc_GH9O_1282_MONOMER.
- CO(2) + D-ribulose 5-phosphate(2-) + NADPH ⇌ 6-phosphonatooxy-D-gluconate + NADP(+) in the intracellular. 6-phospho-D-gluconate:NADP+ 2-oxidoreductase (decarboxylating) (EC 1.1.1.-, 1.1.1.44), encoded by SEN2080 or MetaCyc_GH9O_949_MONOMER.
- H2O + 6-O-phosphono-D-glucono-1,5-lactone ⇌ H(+) + 6-phosphonatooxy-D-gluconate in the intracellular. 6-Phospho-D-glucono-1,5-lactone lactonohydrolase (EC 3.1.1.31), encoded by SEN0730 or MetaCyc_GH9O_2732_MONOMER.
- H(+) + 6-phosphonatooxy-D-gluconate + ADP ⇌ ATP + D-gluconate in the intracellular. ATP:D-Gluconate 6-phosphotransferase (EC 2.7.1.12), encoded by SEN3365 or SEN4238 or MetaCyc_GH9O_4387_MONOMER or MetaCyc_GH9O_5632_MONOMER.
- H(+) + 2-dehydro-D-gluconate + NADPH ⇌ D-gluconate + NADP(+) in the intracellular. D-gluconate:NADP+ 2-oxidoreductase (EC 1.1.1.215), encoded by SEN3469 or MetaCyc_GH9O_4520_MONOMER.
- H(+) + D-gluconate + FAD ⇌ H(+) + FADH2 + 2-dehydro-D-gluconate in the intracellular. D-Gluconate:(acceptor) 2-oxidoreductase (EC 1.1.99.3), encoded by SEN3469.
- H2O + D-glucono-1,5-lactone ⇌ H(+) + D-gluconate in the intracellular. D-Glucono-1,5-lactone lactonohydrolase (EC 3.1.1.17), no gene assigned.
- H(+) + 6-O-phosphono-D-glucono-1,5-lactone + NADPH ⇌ NADP(+) + beta-D-glucose 6-phosphate(2-) in the intracellular. D-glucose-6-phosphate:NADP+ 1-oxidoreductase (EC 1.1.1.49), encoded by SEN1117 or MetaCyc_GH9O_1280_MONOMER.
- alpha-D-glucose 6-phosphate(2-) ⇌ beta-D-glucose 6-phosphate(2-) in the intracellular. alpha-D-Glucose 6-phosphate ketol-isomerase (EC 5.1.3.15, 5.3.1.9), encoded by SEN3987 or SEN1763.
- H(+) + D-glucono-1,5-lactone + NADPH ⇌ beta-D-glucose + NADP(+) in the intracellular. beta-D-Glucose:NADP+ 1-oxoreductase (EC 1.1.1.119, 1.1.1.47), encoded by MetaCyc_GH9O_207_MONOMER.
- D-glyceraldehyde 3-phosphate + acetaldehyde ⇌ 2-deoxy-D-ribofuranose 5-phosphate(2-) in the intracellular. 2-deoxy-D-ribose-5-phosphate acetaldehyde-lyase (D-glyceraldehyde-3-phosphate-forming) (EC 4.1.2.4), encoded by SEN4328 or MetaCyc_GH9O_5736_MONOMER.
- H(+) + 2-deoxy-D-ribofuranose 5-phosphate(2-) + ADP ⇌ ATP + Deoxyribose in the intracellular. R02750 (EC 2.7.1.15), encoded by SEN3609 or SEN3699.
- 2-deoxy-alpha-D-ribose 1-phosphate(2-) ⇌ 2-deoxy-D-ribofuranose 5-phosphate(2-) in the intracellular. 2-deoxy-D-ribose 1-phosphate 1,5-phosphomutase (EC 5.4.2.7), encoded by SEN4330 or MetaCyc_GH9O_5738_MONOMER.
- sedoheptulose 7-phosphate(2-) + D-glyceraldehyde 3-phosphate ⇌ D-xylulose 5-phosphate(2-) + D-ribose 5-phosphate in the intracellular. Sedoheptulose-7-phosphate:D-glyceraldehyde-3-phosphate glycolaldehyde transferase (EC 2.2.1.1), encoded by SEN2322 or SEN2323 or SEN2453 or SEN2919 or MetaCyc_GH9O_476_MONOMER or MetaCyc_GH9O_3825_MONOMER.
- H(+) + AMP + 5-phosphoribosyl diphosphate ⇌ ATP + D-ribose 5-phosphate in the intracellular. ATP:D-ribose-5-phosphate diphosphotransferase (EC 2.7.6.1), encoded by SEN1259 or MetaCyc_GH9O_1444_MONOMER.
- alpha-D-ribose 1-phosphate(2-) ⇌ D-ribose 5-phosphate in the intracellular. D-Ribose 1,5-phosphomutase (EC 5.4.2.2, 5.4.2.7), encoded by SEN4330 or SEN0662 or MetaCyc_GH9O_5738_MONOMER.
- H(+) + ADP + D-ribose 5-phosphate ⇌ ATP + beta-D-ribose in the intracellular. ATP:D-ribose 5-phosphotransferase (EC 2.7.1.15), encoded by SEN3609 or SEN3699.
- D-ribulose 5-phosphate(2-) ⇌ D-ribose 5-phosphate in the intracellular. D-ribose-5-phosphate aldose-ketose-isomerase (EC 5.3.1.20, 5.3.1.6), encoded by SEN2906 or MetaCyc_GH9O_3808_MONOMER.
- D-xylulose 5-phosphate(2-) ⇌ D-ribulose 5-phosphate(2-) in the intracellular. D-Ribulose-5-phosphate 3-epimerase (EC 5.1.3.1), encoded by SEN3309 or SEN3870 or MetaCyc_GH9O_4323_MONOMER.
- D-xylulose 5-phosphate(2-) + D-erythrose 4-phosphate(2-) ⇌ D-glyceraldehyde 3-phosphate + beta-D-fructofuranose 6-phosphate(2-) in the intracellular. D-Fructose 6-phosphate:D-glyceraldehyde-3-phosphate glycolaldehyde transferase (EC 2.2.1.1), encoded by SEN2322 or SEN2323 or SEN2453 or SEN2919 or MetaCyc_GH9O_476_MONOMER or MetaCyc_GH9O_3825_MONOMER.
- D-erythrose 4-phosphate(2-) + beta-D-fructofuranose 6-phosphate(2-) ⇌ sedoheptulose 7-phosphate(2-) + D-glyceraldehyde 3-phosphate in the intracellular. sedoheptulose-7-phosphate:D-glyceraldehyde-3-phosphate glyceronetransferase (EC 2.2.1.2), encoded by SEN0006 or SEN2452 or MetaCyc_GH9O_7_MONOMER or MetaCyc_GH9O_477_MONOMER.
- H(+) + D-fructofuranose 1,6-bisphosphate(4-) + ADP ⇌ ATP + beta-D-fructofuranose 6-phosphate(2-) in the intracellular. ATP:D-fructose-6-phosphate 1-phosphotransferase (EC 2.7.1.11), encoded by SEN1717 or SEN3852 or SEN3875 or SEN4184 or MetaCyc_GH9O_2011_MONOMER or MetaCyc_GH9O_5024_MONOMER.
- H2O + D-fructofuranose 1,6-bisphosphate(4-) ⇌ beta-D-fructofuranose 6-phosphate(2-) + phosphate in the intracellular. D-Fructose-1,6-bisphosphate 1-phosphohydrolase (EC 3.1.3.11), encoded by SEN3875 or SEN4184 or SEN1717 or SEN3852 or MetaCyc_GH9O_5050_MONOMER or MetaCyc_GH9O_5545_MONOMER.
- beta-D-fructofuranose 6-phosphate(2-) ⇌ alpha-D-glucose 6-phosphate(2-) in the intracellular. alpha-D-Glucose 6-phosphate ketol-isomerase (EC 5.3.1.9), encoded by SEN3987 or MetaCyc_GH9O_5189_MONOMER.
- H(+) + AMP + D-fructofuranose 1,6-bisphosphate(4-) ⇌ ADP + beta-D-fructofuranose 6-phosphate(2-) in the intracellular. ADP:D-fructose-6-phosphate 1-phosphotransferase (EC 2.7.1.146), encoded by SEN1717 or SEN3852 or SEN3875 or SEN4184.
- D-glucono-1,5-lactone + Ubiquinol ⇌ D-glucopyranose + Ubiquinone in the intracellular. D-glucose:ubiquinone oxidoreductase (EC 1.1.5.2), encoded by SEN0174.
- AH2 + D-glucono-1,5-lactone ⇌ D-glucopyranose + an oxidized electron acceptor in the intracellular. D-glucose:acceptor 1-oxidoreductase (EC 1.1.99.10, 1.1.99.35), encoded by SEN0174 or MetaCyc_GH9O_207_MONOMER.
- H(+) + 2-phospho-D-glycerate + ADP ⇌ D-glycerate + ATP in the intracellular. ATP:(R)-glycerate 2-phosphotransferase (EC 2.7.1.165, 2.7.1.31), encoded by MetaCyc_GH9O_4043_MONOMER.

Genes: SEN2137, SEN2911, MetaCyc_GH9O_692_MONOMER, MetaCyc_GH9O_880_MONOMER, MetaCyc_GH9O_3619_MONOMER, MetaCyc_GH9O_3816_MONOMER, MetaCyc_GH9O_4688_MONOMER, MetaCyc_GH9O_4971_MONOMER, MetaCyc_GH9O_5042_MONOMER, SEN1717, SEN3852, SEN3875, SEN4184, MetaCyc_GH9O_2011_MONOMER, MetaCyc_GH9O_5024_MONOMER, MetaCyc_GH9O_5050_MONOMER, MetaCyc_GH9O_5545_MONOMER, SEN3987, MetaCyc_GH9O_5189_MONOMER, SEN1763, SEN1119, MetaCyc_GH9O_1283_MONOMER, SEN3609, SEN3699, SEN4330, MetaCyc_GH9O_5738_MONOMER, SEN4328, MetaCyc_GH9O_5736_MONOMER, SEN1259, MetaCyc_GH9O_1444_MONOMER, SEN0662, SEN2322, SEN2323, SEN2453, SEN2919, MetaCyc_GH9O_476_MONOMER, MetaCyc_GH9O_3825_MONOMER, SEN2906, MetaCyc_GH9O_3808_MONOMER, SEN3309, SEN3870, MetaCyc_GH9O_4323_MONOMER, SEN2080, MetaCyc_GH9O_949_MONOMER, SEN0730, MetaCyc_GH9O_2732_MONOMER, SEN1117, MetaCyc_GH9O_1280_MONOMER, SEN3435, MetaCyc_GH9O_4476_MONOMER, SEN1118, MetaCyc_GH9O_1282_MONOMER, SEN3365, SEN4238, MetaCyc_GH9O_4387_MONOMER, MetaCyc_GH9O_5632_MONOMER, SEN0174, SEN0006, SEN2452, MetaCyc_GH9O_7_MONOMER, MetaCyc_GH9O_477_MONOMER, SEN3469, MetaCyc_GH9O_4520_MONOMER, MetaCyc_GH9O_207_MONOMER, MetaCyc_GH9O_4043_MONOMER

Subsystem: Pentose phosphate pathway